# De Novo Triacylglycerol Biosynthesis TG(i-24:0/15:0/16:0) (SMP0104421, PW105461)

Organism: Mus musculus
Category: Metabolic
Propagated by homology from PW043475

## Summary
A triglyceride (TG, triacylglycerol, TAG, or triacylglyceride) is an ester derived from glycerol and three fatty acids. Triglycerides are the main constituents of body fat in humans and other animals, as well as vegetable fat. They are also present in the blood to enable the bidirectional transference of adipose fat and blood glucose from the liver, and are a major component of human skin oils (Wikipedia). De novo biosynthesis of triglycerides is also known as the phosphatidic acid pathway, and it is mainly associated with the liver and adipose tissue. All membrane-localized enzymes are coloured dark green in the image. First, dihydroxyacetone phosphate (or glycerone phosphate) from glycolysis is used by the cytosolic enzyme glycerol-3-phosphate dehydrogenase [NAD(+)] to synthesize sn-glycerol 3-phosphate. Second, the mitochondrial outer membrane enzyme glycerol-3-phosphate acyltransferase esterifies an acyl-group to the sn-1 position of sn-glycerol 3-phosphate to form 1-acyl-sn-glycerol 3-phosphate (lysophosphatidic acid or LPA). The next three steps are localized to the endoplasmic reticulum membrane. The enzyme 1-acyl-sn-glycerol-3-phosphate acyltransferase converts LPA into phosphatidic acid (1,2-diacyl-sn-glycerol 3-phosphate) by esterifying an acyl-group to the sn-2 position of the glycerol backbone. Next, magnesium-dependent phosphatidate phosphatase catalyzes the conversion of phosphatidic acid into diacylglycerol. Last, the enzyme diacylglycerol O-acyltransferase synthesizes triacylglycerol from diacylglycerol and a fatty acyl-CoA.

## Proteins
Diacylglycerol O-acyltransferase 1 (Dgat1, Q9Z2A7); Glycerol-3-phosphate acyltransferase 1, mitochondrial (Gpam, Q61586); Phosphatidate phosphatase LPIN1 (Lpin1, Q91ZP3); 1-acyl-sn-glycerol-3-phosphate acyltransferase beta (Agpat2, Q8K3K7); Glycerol-3-phosphate dehydrogenase [NAD(+)], cytoplasmic (Gpd1, P13707)

## Metabolites
Coenzyme A; DG(i-24:0/15:0/0:0); Dihydroxyacetone phosphate; Glycerol 3-phosphate; Hydrogen Ion; Isotetracosanoyl-CoA; LPA(i-24:0/0:0); NAD; NADH; PA(i-24:0/15:0); Palmityl-CoA; Pentadecanoyl-CoA; Phosphate; TG(i-24:0/15:0/16:0); Water

## Reactions
1. NADH + Dihydroxyacetone phosphate + Hydrogen Ion => NAD + Glycerol 3-phosphate; catalyst: Glycerol-3-phosphate dehydrogenase [NAD(+)], cytoplasmic (Gpd1)
2. Isotetracosanoyl-CoA + Glycerol 3-phosphate => Coenzyme A + LPA(i-24:0/0:0); catalyst: Glycerol-3-phosphate acyltransferase 1, mitochondrial (Gpam)
3. Transport: LPA(i-24:0/0:0) [Mitochondrial Outer Membrane] => LPA(i-24:0/0:0) [Endoplasmic Reticulum Membrane]
4. Pentadecanoyl-CoA + LPA(i-24:0/0:0) => Coenzyme A + PA(i-24:0/15:0); catalyst: 1-acyl-sn-glycerol-3-phosphate acyltransferase beta (Agpat2)
5. Water + PA(i-24:0/15:0) => DG(i-24:0/15:0/0:0) + Phosphate; catalyst: Phosphatidate phosphatase LPIN1 (Lpin1)
6. Palmityl-CoA + DG(i-24:0/15:0/0:0) => Coenzyme A + TG(i-24:0/15:0/16:0); catalyst: Diacylglycerol O-acyltransferase 1 (Dgat1)

## Linked pathways
Glycolysis via Dihydroxyacetone phosphate

## References
PMID 8944226